Path2Models BMID000000142194: genome-scale metabolic model of Methylophaga sp. (strain JAM1)
Generated automatically from KEGG and MetaCyc with the SuBliMinaL Toolbox for the Path2Models project (PMID 24180668). The file also holds 836 placeholder transport steps without genes, one for each metabolite, which are not listed.

The model has 817 reactions, 1614 metabolites and 522 genes. Metabolites by compartment: intracellular 791, extracellular 790, biomass 33.
The model assigns no subsystems; reactions are grouped by the KEGG pathway of their KEGG reaction, so a group may be only a fragment of its pathway. Arrows are two-way because the pipeline did not curate directions.

Subsystems (reactions, genes):
- Purine metabolism: 72, 54
- Pyrimidine metabolism: 45, 41
- Fatty acid biosynthesis: 44, 14
- Glycolysis / Gluconeogenesis: 36, 31
- Pyruvate metabolism: 32, 35
- Methane metabolism: 31, 57
- Arginine and proline metabolism: 30, 25
- Phenylalanine, tyrosine and tryptophan biosynthesis: 29, 19
- Porphyrin and chlorophyll metabolism: 28, 22
- Citrate cycle (TCA cycle): 26, 23
- Cysteine and methionine metabolism: 26, 19
- Alanine, aspartate and glutamate metabolism: 25, 18
- Valine, leucine and isoleucine biosynthesis: 24, 14
- Amino sugar and nucleotide sugar metabolism: 23, 21
- Carbon fixation pathways in prokaryotes: 23, 41
- One carbon pool by folate: 23, 13
- Aminoacyl-tRNA biosynthesis: 23, 26
- Folate biosynthesis: 22, 17
- Glycine, serine and threonine metabolism: 21, 22
- Carbon fixation in photosynthetic organisms: 20, 22
- Pentose phosphate pathway: 20, 23
- Ubiquinone and other terpenoid-quinone biosynthesis: 20, 12
- Nitrogen metabolism: 20, 24
- Glycerophospholipid metabolism: 19, 14
- Reactions with no subsystem: 18, 47
- Pantothenate and CoA biosynthesis: 18, 16
- Lipopolysaccharide biosynthesis: 18, 16
- Starch and sucrose metabolism: 17, 16
- Biotin metabolism: 17, 12
- Glutathione metabolism: 15, 11
- Terpenoid backbone biosynthesis: 15, 11
- Glyoxylate and dicarboxylate metabolism: 14, 25
- Lysine biosynthesis: 14, 14
- Peptidoglycan biosynthesis: 14, 10
- Nicotinate and nicotinamide metabolism: 13, 8
- Fructose and mannose metabolism: 12, 11
- Sulfur metabolism: 12, 12
- Valine, leucine and isoleucine degradation: 10, 4
- Biosynthesis of unsaturated fatty acids: 10, 8
- Riboflavin metabolism: 10, 6
- Galactose metabolism: 9, 8
- Histidine metabolism: 9, 12
- Thiamine metabolism: 9, 7
- Selenocompound metabolism: 8, 8
- Propanoate metabolism: 7, 9
- Phenylalanine metabolism: 7, 6
- Streptomycin biosynthesis: 7, 10
- Butanoate metabolism: 6, 11
- Chlorocyclohexane and chlorobenzene degradation: 6, 1
- Inositol phosphate metabolism: 5, 4
- Tyrosine metabolism: 5, 4
- D-Glutamine and D-glutamate metabolism: 5, 7
- Cyanoamino acid metabolism: 5, 3
- C5-Branched dibasic acid metabolism: 5, 9
- Glycerolipid metabolism: 5, 7
- Vitamin B6 metabolism: 5, 6
- Taurine and hypotaurine metabolism: 4, 7
- Polyketide sugar unit biosynthesis: 4, 5
- Ether lipid metabolism: 4, 1
- Arachidonic acid metabolism: 4, 3
- Lipoic acid metabolism: 4, 2
- Pentose and glucuronate interconversions: 3, 3
- Glucosinolate biosynthesis: 3, 1
- beta-Alanine metabolism: 3, 3
- D-Arginine and D-ornithine metabolism: 3, 1
- D-Alanine metabolism: 3, 3
- Toluene degradation: 3, 3
- Nitrotoluene degradation: 3, 1
- Carotenoid biosynthesis: 3, 1
- Ascorbate and aldarate metabolism: 2, 2
- Fatty acid degradation: 2, 2
- Novobiocin biosynthesis: 2, 4
- Isoquinoline alkaloid biosynthesis: 2, 3
- Xylene degradation: 2, 1
- Tropane, piperidine and pyridine alkaloid biosynthesis: 2, 3
- Fluorobenzoate degradation: 2, 1
- alpha-Linolenic acid metabolism: 2, 1
- Chloroalkane and chloroalkene degradation: 2, 2
- Benzoate degradation: 1, 1
- Dioxin degradation: 1, 1
- Benzoxazinoid biosynthesis: 1, 1
- Butirosin and neomycin biosynthesis: 1, 1
- Biosynthesis of vancomycin group antibiotics: 1, 1
- Tetracycline biosynthesis: 1, 4
- Aflatoxin biosynthesis: 1, 4
- Fatty acid elongation: 1, 2
- Linoleic acid metabolism: 1, 1
- Zeatin biosynthesis: 1, 1
- Biosynthesis of ansamycins: 1, 1
- Phosphonate and phosphinate metabolism: 1, 1
- Aminobenzoate degradation: 1, 1

Biomass reaction BIOMASS_REACTION: glycine + L-tyrosine zwitterion + L-aspartate(1-) + L-lysinium(1+) + L-threonine zwitterion + L-isoleucine zwitterion + L-leucine zwitterion + L-valine zwitterion + L-argininium(1+) + L-asparagine zwitterion + glutamate(1-) + L-glutamine zwitterion + L-proline + L-histidine zwitterion + L-alanine zwitterion + L-serine + L-cysteine zwitterion + L-methionine zwitterion + L-phenylalanine + L-tryptophan zwitterion + AMP + GMP(3-) + CMP + UMP(2-) + dAMP + dGMP(2-) + dCMP(2-) + dTMP + glycogen + ATP => ADP + phosphate + biomass